Pathway: C5-Branched dibasic acid metabolism - Arthrobacter sp. YN
KEGG pathway arn00660
Organism: Arthrobacter sp. YN (Prokaryotes > Bacteria > Actinomycetota > Arthrobacter)
The steps and any description are KEGG's general ones. This genome's genes are matched to them by orthology.
Only part of this genome's gene assignments is listed here.
Class: Metabolism > Carbohydrate metabolism

Isoleucine biosynthesis, pyruvate => 2-oxobutanoate (module M00535, partly present)
Step 1: Pyruvate => (R)-2-Methylmalate. Reaction R07399.
Step 2: (R)-2-Methylmalate <=> 2-Methylmaleate. (R)-2-Methylmalate <=> 2-Methylmaleate + H2O (R03896, EC 4.2.1.35). Catalysed by 3-isopropylmalate/(R)-2-methylmalate dehydratase large subunit: leuC (CGK93_14575); 3-isopropylmalate/(R)-2-methylmalate dehydratase small subunit: leuD (CGK93_10105), leuD (CGK93_14570).
Step 3: 2-Methylmaleate <=> D-erythro-3-Methylmalate. 2-Methylmaleate + H2O <=> D-erythro-3-Methylmalate (R03898, EC 4.2.1.35). Catalysed by 3-isopropylmalate/(R)-2-methylmalate dehydratase large subunit: leuC; 3-isopropylmalate/(R)-2-methylmalate dehydratase small subunit: leuD.
Step 4: D-erythro-3-Methylmalate <=> 2-Oxobutanoate. 2-Oxobutanoate + CO2 + NADH + H+ <=> D-erythro-3-Methylmalate + NAD+ (R00994, EC 1.1.1.85). Catalysed by 3-isopropylmalate dehydrogenase: CGK93_14635.

Further reactions
- Pyruvate => Parapyruvate. Parapyruvate <=> 2 Pyruvate (R00008, EC 4.1.3.17). Catalysed by 4-hydroxy-4-methyl-2-oxoglutarate aldolase: CGK93_21980.
- Pyruvate => (S)-2-Acetolactate. (S)-2-Acetolactate + CO2 <=> 2 Pyruvate (R00226, EC 2.2.1.6). Catalysed by acetolactate synthase I/II/III large subunit: CGK93_05470, CGK93_14690; acetolactate synthase I/III small subunit: CGK93_14685.
- Itaconate <=> Itaconyl-CoA. ATP + Itaconate + CoA <=> ADP + Orthophosphate + Itaconyl-CoA (R02404, EC 6.2.1.5). Catalysed by succinyl-CoA synthetase alpha subunit: CGK93_05405; succinyl-CoA synthetase beta subunit: CGK93_05400.
